Phenylalanine metabolism in an organism or community that the file does not name
Subsystem of 1496.3071.PATRIC.KEGGprot.bhi (csbl/cdifficile_diet_interactions), a genome-scale metabolic model of an organism or community that the file does not name. It holds 13 reactions and 34 genes.
The model file names no subsystems; reactions are grouped by the subsystem or pathway that their identifiers have in BiGG, VMH, KEGG or MetaCyc, so a group may be only a fragment of its pathway.
The model names genes by KEGG entries, such as cjj:CJJ81176_1004. These are probably homologs, not this organism's own genes.

reaction | equation | compartment | EC | gene rule | PMID
rxn01037_c: N-Benzoylglycine amidohydrolase | Hippurate + H2O ⇌ Glycine + Benzoate | cytosol | 3.5.1.32 | cjj:CJJ81176_1004 or neo:CYG48_17335 or sht:KO02_09355 or cpau:EHF44_05290 or bapi:BBC0122_000750 or ngl:RG1141_CH37520 or ear:CCG31310 or rjg:CCGE525_33350 or roy:G3A56_12125 or bage:BADSM9389_38660 or ngg:RG540_CH38170 | -
rxn01610_c: Phenylpropanoate:NAD+ delta2-oxidoreductase | (E)-Cinnamate + NADH + H+ ⇌ Phenylpropanoate + NAD | cytosol | 1.3.1.31 | tep:TepRe1_1798 or twi:Thewi_0323 | -
rxn04597_c: 3-phenylpropanoate,NADH:oxygen oxidoreductase (2,3-hydroxylating) | NADH + O2 + H+ + Phenylpropanoate → cis-3-(3-carboxyethyl)-3,5-cyclohexadiene-1,2-diol + NAD | cytosol | 1.14.12.19 | mten:GWK48_09685 | -
rxn37809_c: 3-Hydroxyadipyl-Coa Dehydrogenase | (3S)-3-Hydroxyadipyl-CoA + NAD ⇌ 3-Oxoadipyl-CoA + NADH + H+ | cytosol | 1.1.1.157, 1.1.1.35 | cdf:CD630_10580 | -
rxn00598_c: Succinyl-CoA:acetyl-CoA C-acyltransferase | Acetyl-CoA + Succinyl-CoA ⇌ 3-Oxoadipyl-CoA + CoA | cytosol | 2.3.1.-, 2.3.1.16, 2.3.1.174 | - | -
rxn32711_c: Acetaldehyde Dehydrogenase (Acetylating) | Acetaldehyde + NAD + CoA ⇌ NADH + Acetyl-CoA + H+ | cytosol | 1.2.1.10 | pdc:CDIF630_03250 or pdc:CDIF630_02121 or cdf:CD630_03340 | -
rxn38254_c: Phenylalanine Transaminase | Phenylpyruvate + L-Glutamate ⇌ L-Phenylalanine + 2-Oxoglutarate | cytosol | 2.6.1.1, 2.6.1.5, 2.6.1.57 | pdc:CDIF630_03092 or tep:TepRe1_2041 or cdf:CD630_22000 or cdf:CD630_23820 or cdf:CD630_13390 or cdf:CD630_15490 or cdf:CD630_01070 or mdv:C5Q96_00430 | -
rxn00489_c: L-Phenylalanine:oxygen 2-oxidoreductase (decarboxylating) | O2 + L-Phenylalanine → 2-Phenylacetamide + H2O + CO2 | cytosol | 1.11.1.21, 1.11.1.7, 1.13.12.9 | - | -
rxn32389_c: 2-phenylacetamide amidohydrolase | 2-Phenylacetamide + H2O + H+ ⇌ NH3 + PACT | cytosol | 3.5.1.4 | fbt:D770_25305 or vei:Veis_0353 or lagg:B0E33_10030 | -
rxn30045_c: Phenylacetate-Coa Ligase | PACT + ATP + CoA → Phenylacetyl-CoA + PPi + AMP + 2 H+ | cytosol | 6.2.1.30 | dwd:DSCW_47150 or dalk:DSCA_28400 or dba:Dbac_1405 | -
rxn33688_c: Caffeoyl-CoA O-methyltransferase | Caffeoyl-CoA + S-Adenosyl-L-methionine ⇌ Feruloyl-CoA + S-Adenosyl-homocysteine + H+ | cytosol | 2.1.1.104 | bce:BC4378 | -
rxn38314_c: Phenylpyruvate Dioxygenase | O2 + Phenylpyruvate → 2-Hydroxyphenylacetate + CO2 | cytosol | 1.13.11.27 | eta:ETA_15010 | -
rxn04598_c: trans-Cinnamate,NADH:oxygen oxidoreductase (2,3-hydroxylating) | NADH + O2 + H+ + (E)-Cinnamate → cis-3-(3-Carboxyethenyl)-3,5-cyclohexadiene-1,2-diol + NAD | cytosol | 1.14.12.19 | mten:GWK48_09685 | -

Genes: cjj:CJJ81176_1004, neo:CYG48_17335, sht:KO02_09355, cpau:EHF44_05290, bapi:BBC0122_000750, ngl:RG1141_CH37520, ear:CCG31310, rjg:CCGE525_33350, roy:G3A56_12125, bage:BADSM9389_38660, ngg:RG540_CH38170, tep:TepRe1_1798, twi:Thewi_0323, cdf:CD630_10580, pdc:CDIF630_03250, pdc:CDIF630_02121, cdf:CD630_03340, pdc:CDIF630_03092, tep:TepRe1_2041, cdf:CD630_22000, cdf:CD630_23820, cdf:CD630_13390, cdf:CD630_15490, cdf:CD630_01070, mdv:C5Q96_00430, dwd:DSCW_47150, dalk:DSCA_28400, dba:Dbac_1405, fbt:D770_25305, vei:Veis_0353, lagg:B0E33_10030, bce:BC4378, eta:ETA_15010, mten:GWK48_09685